Metabolic pathways - Mycobacterium tuberculosis Haarlem (part 8 of 8)
KEGG pathway mtul01100
Organism: Mycobacterium tuberculosis Haarlem (Prokaryotes > Bacteria > Actinomycetota > Mycobacterium)
Projected from a reference pathway through KEGG orthologs, so not all of it need apply to this organism.

Further reactions:
- sn-Glycerol 3-phosphate <=> Glycerone phosphate. sn-Glycerol 3-phosphate + NAD+ <=> Glycerone phosphate + NADH + H+ (R00842, EC 1.1.1.94). Catalysed by glycerol-3-phosphate dehydrogenase (NAD(P)+): TBHG_00561, TBHG_02912.
- sn-Glycerol 3-phosphate <=> Glycerone phosphate. sn-Glycerol 3-phosphate + NADP+ <=> Glycerone phosphate + NADPH + H+ (R00844, EC 1.1.1.94). Catalysed by glycerol-3-phosphate dehydrogenase (NAD(P)+): TBHG_00561, TBHG_02912.
- sn-Glycerol 3-phosphate <=> Glycerol. ATP + Glycerol <=> ADP + sn-Glycerol 3-phosphate (R00847, EC 2.7.1.30). Catalysed by glycerol kinase: TBHG_03631.
- sn-Glycerol 3-phosphate <=> Glycerone phosphate. sn-Glycerol 3-phosphate + FAD <=> Glycerone phosphate + FADH2 (R00848, EC 1.1.5.3). Catalysed by glycerol-3-phosphate dehydrogenase: TBHG_02201, TBHG_03238.
- Acylglycerone phosphate <=> O-Alkylglycerone phosphate. Acylglycerone phosphate + Long-chain alcohol <=> O-Alkylglycerone phosphate + Long-chain acid anion (R04311, EC 2.5.1.26). Catalysed by alkyldihydroxyacetonephosphate synthase: TBHG_02203, TBHG_03038.
- 1,2-Diacyl-sn-glycerol <=> Phosphatidate. ATP + 1,2-Diacyl-sn-glycerol <=> ADP + Phosphatidate (R02240, EC 2.7.1.107). Catalysed by diacylglycerol kinase (ATP): TBHG_02204.
- N-Acetyl-D-glucosamine 6-phosphate <=> D-Glucosamine 6-phosphate. N-Acetyl-D-glucosamine 6-phosphate + H2O <=> D-Glucosamine 6-phosphate + Acetate (R02059, EC 3.5.1.25). Catalysed by N-acetylglucosamine-6-phosphate deacetylase: TBHG_03271.
- cis-4-Hydroxy-D-proline <=> 1-Pyrroline-4-hydroxy-2-carboxylate. cis-4-Hydroxy-D-proline + Oxygen <=> 1-Pyrroline-4-hydroxy-2-carboxylate + Hydrogen peroxide (R04221, EC 1.4.3.3). Catalysed by D-amino-acid oxidase: TBHG_01861.
- CDP-diacylglycerol <=> Phosphatidylglycerophosphate. CDP-diacylglycerol + sn-Glycerol 3-phosphate <=> CMP + Phosphatidylglycerophosphate (R01801, EC 2.7.8.5). Catalysed by CDP-diacylglycerol---glycerol-3-phosphate 3-phosphatidyltransferase: TBHG_02678.
- CDP-diacylglycerol + Phosphatidylglycerol <=> Cardiolipin. Phosphatidylglycerol + CDP-diacylglycerol <=> Cardiolipin + CMP (R02030, EC 2.7.8.41). Catalysed by cardiolipin synthase (CMP-forming): TBHG_01779.
- D-Glucose 6-phosphate <=> D-Glucose. ATP + D-Glucose <=> ADP + D-Glucose 6-phosphate (R00299, EC 2.7.1.2). Catalysed by glucokinase: TBHG_03907.
- D-Glucose 6-phosphate <=> D-Fructose 6-phosphate (R00771, EC 5.3.1.9). Catalysed by glucose-6-phosphate isomerase: TBHG_00930.
- D-Glucose 6-phosphate <=> 1D-myo-Inositol 3-phosphate (R07324, EC 5.5.1.4). Catalysed by myo-inositol-1-phosphate synthase: TBHG_00046.
- D-Ornithine <=> 5-Amino-2-oxopentanoic acid. D-Ornithine + H2O + Oxygen <=> 5-Amino-2-oxopentanoic acid + Ammonia + Hydrogen peroxide (R02457, EC 1.4.3.3). Catalysed by D-amino-acid oxidase: TBHG_01861.
- Glutathione <=> Cys-Gly. Glutathione + H2O <=> Cys-Gly + L-Glutamate (R00494, EC 3.4.19.13). Catalysed by gamma-glutamyltranspeptidase / glutathione hydrolase: TBHG_00765, TBHG_02332.
- Cys-Gly <=> Glycine + L-Cysteine. Cys-Gly + H2O <=> L-Cysteine + Glycine (R00899, EC 3.4.11.1, 3.4.11.2). Catalysed by leucyl aminopeptidase: TBHG_02165; aminopeptidase N: TBHG_02407.
- Glutathione <=> (5-L-Glutamyl)-L-amino acid. Glutathione + L-Amino acid <=> Cys-Gly + (5-L-Glutamyl)-L-amino acid (R01262, EC 2.3.2.2). Catalysed by gamma-glutamyltranspeptidase / glutathione hydrolase: TBHG_00765, TBHG_02332.
- R-S-Glutathione <=> R-S-Cysteinylglycine. R-S-Glutathione + H2O <=> R-S-Cysteinylglycine + L-Glutamate (R03916, EC 2.3.2.2). Catalysed by gamma-glutamyltranspeptidase / glutathione hydrolase: TBHG_00765, TBHG_02332.
- R-S-Cysteinylglycine <=> S-Substituted L-cysteine. R-S-Cysteinylglycine + H2O <=> S-Substituted L-cysteine + Glycine (R04951, EC 3.4.11.1, 3.4.11.2). Catalysed by leucyl aminopeptidase: TBHG_02165; aminopeptidase N: TBHG_02407.
- L-Fuculose 1-phosphate <=> Glycerone phosphate. L-Fuculose 1-phosphate <=> Glycerone phosphate + (S)-Lactaldehyde (R02262, EC 4.1.2.17). Catalysed by L-fuculose-phosphate aldolase: TBHG_00721.
- Nitroalkane <=> Nitrite. Ethylnitronate + Oxygen + Reduced FMN <=> Acetaldehyde + Nitrite + FMN + H2O (R00025, EC 1.13.12.16). Catalysed by nitronate monooxygenase: TBHG_00021, TBHG_02713.
- Peptide <=> L-Proline. Peptide + H2O <=> L-Proline + Peptide (R00135, EC 3.4.11.5). Catalysed by proline iminopeptidase: TBHG_00828.
- L-Asparagine <=> L-Aspartate. L-Asparagine + H2O <=> L-Aspartate + Ammonia (R00485, EC 3.5.1.1). Catalysed by L-asparaginase: TBHG_01519.
- L-Asparagine <=> L-Aspartate. ATP + L-Aspartate + L-Glutamine + H2O <=> AMP + Diphosphate + L-Asparagine + L-Glutamate (R00578, EC 6.3.5.4). Catalysed by asparagine synthase (glutamine-hydrolysing): TBHG_02153.
- ITP <=> IMP. ITP + H2O <=> IMP + Diphosphate (R00720, EC 3.6.1.66). Catalysed by XTP/dITP diphosphohydrolase: TBHG_01328; nucleoside triphosphate diphosphatase: TBHG_01005.
- ITP <=> IDP. ATP + IDP <=> ADP + ITP (R00722, EC 2.7.4.6). Catalysed by nucleoside-diphosphate kinase: TBHG_02386.
- Ethanol <=> Acetaldehyde. Ethanol + NADP+ <=> Acetaldehyde + NADPH + H+ (R00746, EC 1.1.1.2). Catalysed by alcohol dehydrogenase (NADP+): TBHG_02974.
- Ethanol <=> Acetaldehyde. Ethanol + NAD+ <=> Acetaldehyde + NADH + H+ (R00754, EC 1.1.1.1). Catalysed by alcohol dehydrogenase: TBHG_01512; S-(hydroxymethyl)glutathione dehydrogenase / alcohol dehydrogenase: TBHG_00753; alcohol dehydrogenase, propanol-preferring: TBHG_01817.
- D-Ribose <=> D-Ribose 5-phosphate. ATP + D-Ribose <=> ADP + D-Ribose 5-phosphate (R01051, EC 2.7.1.15). Catalysed by ribokinase: TBHG_02377.
- Butanal <=> Butanoyl-CoA. Butanal + CoA + NAD+ <=> Butanoyl-CoA + NADH + H+ (R01172, EC 1.2.1.10). Catalysed by acetaldehyde dehydrogenase: TBHG_03475.
- O-Acetyl-L-homoserine <=> L-Homocysteine. O-Acetyl-L-homoserine + Hydrogen sulfide <=> L-Homocysteine + Acetate (R01287, EC 2.5.1.49). Catalysed by O-acetylhomoserine (thiol)-lyase: TBHG_03279.
- Cob(I)alamin <=> Cobamide coenzyme. ATP + Cob(I)alamin <=> Triphosphate + Cobamide coenzyme (R01492, EC 2.5.1.17). Catalysed by cob(I)alamin adenosyltransferase: TBHG_01299; cob(I)alamin adenosyltransferase: TBHG_02779.
- Pyridoxal <=> Pyridoxamine. Pyridoxamine + H2O + Oxygen <=> Pyridoxal + Ammonia + Hydrogen peroxide (R01710, EC 1.4.3.5). Catalysed by pyridoxamine 5'-phosphate oxidase: TBHG_02545.
- Pyridoxal <=> Pyridoxine. Pyridoxine + Oxygen <=> Pyridoxal + Hydrogen peroxide (R01711, EC 1.4.3.5). Catalysed by pyridoxamine 5'-phosphate oxidase: TBHG_02545.
- (R)-S-Lactoylglutathione <=> (R)-Lactate. (R)-S-Lactoylglutathione + H2O <=> Glutathione + (R)-Lactate (R01736, EC 3.1.2.6). Catalysed by hydroxyacylglutathione hydrolase: TBHG_02517.
- O-Acetyl-L-homoserine <=> L-Homoserine. Acetyl-CoA + L-Homoserine <=> CoA + O-Acetyl-L-homoserine (R01776, EC 2.3.1.31). Catalysed by homoserine O-acetyltransferase/O-succinyltransferase: TBHG_03280.
- O-Acetyl-L-homoserine <=> L-Homocysteine. O-Acetyl-L-homoserine + Thiosulfate + Thioredoxin + H+ <=> L-Homocysteine + Sulfite + Thioredoxin disulfide + Acetate (R02026). Catalysed by cystathionine gamma-synthase: TBHG_01063; O-acetylhomoserine (thiol)-lyase: TBHG_03279.
- Imidazole-4-acetaldehyde <=> Imidazole-4-acetate. Imidazole-4-acetaldehyde + NAD+ + H2O <=> Imidazole-4-acetate + NADH + H+ (R04065, EC 1.2.1.3). Catalysed by aldehyde dehydrogenase (NAD+): TBHG_00147, TBHG_00223, TBHG_00760.
- N-Methylhistamine <=> Methylimidazole acetaldehyde. N-Methylhistamine + H2O + Oxygen <=> Methylimidazole acetaldehyde + Ammonia + Hydrogen peroxide (R04674, EC 1.4.3.4). Catalysed by monoamine oxidase: TBHG_03102.
- Nicotinamide-beta-riboside <=> Nicotinamide. Nicotinamide-beta-riboside + Orthophosphate <=> Nicotinamide + alpha-D-Ribose 1-phosphate (R02294, EC 2.4.2.1). Catalysed by purine-nucleoside phosphorylase: TBHG_03243.
- Nicotinamide D-ribonucleotide <=> NAD+. NAD+ + H2O <=> AMP + Nicotinamide D-ribonucleotide (R00103, EC 3.6.1.22, 3.6.1.9). Catalysed by NAD+ diphosphatase: TBHG_03130; nucleoside triphosphate diphosphatase: TBHG_01005.
- Nicotinamide D-ribonucleotide <=> NAD+. ATP + Nicotinamide D-ribonucleotide <=> Diphosphate + NAD+ (R00137, EC 2.7.7.1, 2.7.7.18). Catalysed by nicotinate-nucleotide adenylyltransferase: TBHG_02360; HTH-type transcriptional regulator, transcriptional repressor of NAD biosynthesis genes: TBHG_00212.
- Nicotinamide-beta-riboside <=> Nicotinamide D-ribonucleotide. ATP + Nicotinamide-beta-riboside <=> ADP + Nicotinamide D-ribonucleotide (R02324, EC 2.7.1.22). Catalysed by HTH-type transcriptional regulator, transcriptional repressor of NAD biosynthesis genes: TBHG_00212.
- Deoxycytidine <=> Deoxyuridine. Deoxycytidine + H2O <=> Deoxyuridine + Ammonia (R02485, EC 3.5.4.5). Catalysed by cytidine deaminase: TBHG_03252.
- Deoxyuridine <=> Uracil. Deoxyuridine + Orthophosphate <=> Uracil + 2-Deoxy-D-ribose 1-phosphate (R02484, EC 2.4.2.4, 2.4.2.1). Catalysed by thymidine phosphorylase: TBHG_03251; purine-nucleoside phosphorylase: TBHG_03243.
- beta-D-Fructose 6-phosphate <=> alpha-D-Glucose 6-phosphate. alpha-D-Glucose 6-phosphate <=> beta-D-Fructose 6-phosphate (R02740, EC 5.3.1.9). Catalysed by glucose-6-phosphate isomerase: TBHG_00930.
- 2-Deoxy-D-ribose 5-phosphate <=> D-Glyceraldehyde 3-phosphate. 2-Deoxy-D-ribose 5-phosphate <=> D-Glyceraldehyde 3-phosphate + Acetaldehyde (R01066, EC 4.1.2.4). Catalysed by deoxyribose-phosphate aldolase: TBHG_00476.
- 2-Deoxy-D-ribose 5-phosphate <=> Deoxyribose. 2-Deoxy-D-ribose 5-phosphate + ADP <=> Deoxyribose + ATP (R02750, EC 2.7.1.15). Catalysed by ribokinase: TBHG_02377.
- 3-Oxoacyl-[acyl-carrier protein] <=> (3R)-3-Hydroxyacyl-[acyl-carrier protein]. (3R)-3-Hydroxyacyl-[acyl-carrier protein] + NADP+ <=> 3-Oxoacyl-[acyl-carrier protein] + NADPH + H+ (R02767, EC 1.1.1.100). Catalysed by 3-oxoacyl-[acyl-carrier protein] reductase: TBHG_00242, TBHG_01337, TBHG_03499.
- UDP-N-acetylmuramoyl-L-alanine <=> UDP-N-acetylmuramoyl-L-alanyl-D-glutamate. ATP + UDP-N-acetylmuramoyl-L-alanine + D-Glutamate <=> ADP + Orthophosphate + UDP-N-acetylmuramoyl-L-alanyl-D-glutamate (R02783, EC 6.3.2.9). Catalysed by UDP-N-acetylmuramoylalanine--D-glutamate ligase: TBHG_02109.
- UDP-N-acetylmuramoyl-L-alanyl-gamma-D-glutamyl-L-lysine <=> UDPMurNAc(oyl-L-Ala-D-gamma-Glu-L-Lys-D-Ala-D-Ala). ATP + UDP-N-acetylmuramoyl-L-alanyl-gamma-D-glutamyl-L-lysine + D-Alanyl-D-alanine <=> ADP + Orthophosphate + UDPMurNAc(oyl-L-Ala-D-gamma-Glu-L-Lys-D-Ala-D-Ala) (R04573, EC 6.3.2.10). Catalysed by UDP-N-acetylmuramoyl-tripeptide--D-alanyl-D-alanine ligase: TBHG_04045.
- UDPMurNAc(oyl-L-Ala-D-gamma-Glu-L-Lys-D-Ala-D-Ala) <=> MurAc(oyl-L-Ala-D-gamma-Glu-L-Lys-D-Ala-D-Ala)-diphospho-undecaprenol. UDPMurNAc(oyl-L-Ala-D-gamma-Glu-L-Lys-D-Ala-D-Ala) + di-trans,poly-cis-Undecaprenyl phosphate <=> UMP + MurAc(oyl-L-Ala-D-gamma-Glu-L-Lys-D-Ala-D-Ala)-diphospho-undecaprenol (R05629, EC 2.7.8.13). Catalysed by phospho-N-acetylmuramoyl-pentapeptide-transferase: TBHG_02110.
- MurAc(oyl-L-Ala-D-gamma-Glu-L-Lys-D-Ala-D-Ala)-diphospho-undecaprenol <=> Undecaprenyl-diphospho-N-acetylmuramoyl-(N-acetylglucosamine)-L-alanyl-gamma-D-glutamyl-L-lysyl-D-alanyl-D-alanine. MurAc(oyl-L-Ala-D-gamma-Glu-L-Lys-D-Ala-D-Ala)-diphospho-undecaprenol + UDP-N-acetyl-alpha-D-glucosamine <=> Undecaprenyl-diphospho-N-acetylmuramoyl-(N-acetylglucosamine)-L-alanyl-gamma-D-glutamyl-L-lysyl-D-alanyl-D-alanine + UDP (R05662, EC 2.4.1.227). Catalysed by UDP-N-acetylglucosamine--N-acetylmuramyl-(pentapeptide) pyrophosphoryl-undecaprenol N-acetylglucosamine transferase: TBHG_02107.
- Undecaprenyl-diphospho-N-acetylmuramoyl-(N-acetylglucosamine)-L-alanyl-gamma-D-glutamyl-L-lysyl-D-alanyl-D-alanine <=> Undecaprenyl-diphospho-N-acetylmuramoyl-(N-acetylglucosamine)-L-alanyl-D-isoglutaminyl-L-lysyl-D-alanyl-D-alanine. ATP + Undecaprenyl-diphospho-N-acetylmuramoyl-(N-acetylglucosamine)-L-alanyl-gamma-D-glutamyl-L-lysyl-D-alanyl-D-alanine + Ammonia <=> ADP + Orthophosphate + Undecaprenyl-diphospho-N-acetylmuramoyl-(N-acetylglucosamine)-L-alanyl-D-isoglutaminyl-L-lysyl-D-alanyl-D-alanine (R05030, EC 6.3.5.13). Catalysed by lipid II isoglutaminyl synthase (glutamine-hydrolysing): TBHG_03649; lipid II isoglutaminyl synthase (glutamine-hydrolysing): TBHG_03648.
- XTP <=> Xanthosine 5'-phosphate. XTP + H2O <=> Xanthosine 5'-phosphate + Diphosphate (R02720, EC 3.6.1.66). Catalysed by XTP/dITP diphosphohydrolase: TBHG_01328.
- 5-Hydroxyindoleacetaldehyde <=> Serotonin. Serotonin + H2O + Oxygen <=> 5-Hydroxyindoleacetaldehyde + Ammonia + Hydrogen peroxide (R02908, EC 1.4.3.4). Catalysed by monoamine oxidase: TBHG_03102.
- Pantetheine <=> Pantetheine 4'-phosphate. ATP + Pantetheine <=> ADP + Pantetheine 4'-phosphate (R02971, EC 2.7.1.33). Catalysed by type I pantothenate kinase: TBHG_01076; type III pantothenate kinase: TBHG_03863.
- UDP-N-acetylmuramoyl-L-alanine <=> UDP-N-acetylmuramate. ATP + UDP-N-acetylmuramate + L-Alanine <=> ADP + Orthophosphate + UDP-N-acetylmuramoyl-L-alanine (R03193, EC 6.3.2.8). Catalysed by UDP-N-acetylmuramate--alanine ligase: TBHG_02106.
- O-Acetyl-L-homoserine <=> L-Cystathionine. O-Acetyl-L-homoserine + L-Cysteine <=> L-Cystathionine + Acetate (R03217, EC 2.5.1.48). Catalysed by cystathionine gamma-synthase: TBHG_01063.
- 4-Trimethylammoniobutanal <=> 4-Trimethylammoniobutanoate. 4-Trimethylammoniobutanal + NAD+ + H2O <=> 4-Trimethylammoniobutanoate + NADH + H+ (R03283, EC 1.2.1.3). Catalysed by aldehyde dehydrogenase (NAD+): TBHG_00147, TBHG_00223, TBHG_00760.
- 2-Carboxy-2,5-dihydro-5-oxofuran-2-acetate <=> 2-Oxo-2,3-dihydrofuran-5-acetate. 2-Carboxy-2,5-dihydro-5-oxofuran-2-acetate <=> 2-Oxo-2,3-dihydrofuran-5-acetate + CO2 (R03470, EC 4.1.1.44). Catalysed by 4-carboxymuconolactone decarboxylase: TBHG_00763.
- Carbamate <=> Carbamoyl phosphate. ATP + Carbamate <=> ADP + Carbamoyl phosphate (R01395, EC 6.3.5.5). Catalysed by carbamoyl-phosphate synthase small subunit: TBHG_01363.
- D-Allose 6-phosphate <=> D-Allulose 6-phosphate (R09030, EC 5.3.1.6). Catalysed by ribose 5-phosphate isomerase B: TBHG_02405.
- L-Selenocysteine <=> L-Alanine + Hydrogen selenide. L-Selenocysteine + Reduced acceptor <=> Hydrogen selenide + L-Alanine + Acceptor (R03599, EC 4.4.1.16). Catalysed by cysteine desulfurase / selenocysteine lyase: TBHG_01442.
- Aminoacetone <=> Methylglyoxal. Aminoacetone + H2O + Oxygen <=> Methylglyoxal + Ammonia + Hydrogen peroxide (R02529, EC 1.4.3.4). Catalysed by monoamine oxidase: TBHG_03102.
- Glutaminyl-tRNA <=> L-Glutamyl-tRNA(Gln). Glutaminyl-tRNA + L-Glutamate + Orthophosphate + ADP <=> L-Glutamyl-tRNA(Gln) + L-Glutamine + ATP + H2O (R03905, EC 6.3.5.7). Catalysed by aspartyl-tRNA(Asn)/glutamyl-tRNA(Gln) amidotransferase subunit A: TBHG_02943; aspartyl-tRNA(Asn)/glutamyl-tRNA(Gln) amidotransferase subunit B: TBHG_02941; aspartyl-tRNA(Asn)/glutamyl-tRNA(Gln) amidotransferase subunit C: TBHG_02944.
- 3-Hydroxyisovaleryl-CoA <=> 3-Methylcrotonyl-CoA. 3-Hydroxyisovaleryl-CoA <=> 3-Methylcrotonyl-CoA + H2O (R04137, EC 4.2.1.17). Catalysed by enoyl-CoA hydratase: TBHG_01054, TBHG_01450, TBHG_02423, TBHG_02968; 3-hydroxyacyl-CoA dehydrogenase / enoyl-CoA hydratase / 3-hydroxybutyryl-CoA epimerase: TBHG_00848.
- (2S,3S)-3-Hydroxy-2-methylbutanoyl-CoA <=> 2-Methylacetoacetyl-CoA. (2S,3S)-3-Hydroxy-2-methylbutanoyl-CoA + NAD+ <=> 2-Methylacetoacetyl-CoA + NADH + H+ (R04203, EC 1.1.1.35). Catalysed by 3-hydroxyacyl-CoA dehydrogenase / enoyl-CoA hydratase / 3-hydroxybutyryl-CoA epimerase: TBHG_00848.
- (2S,3S)-3-Hydroxy-2-methylbutanoyl-CoA <=> 2-Methylbut-2-enoyl-CoA. (2S,3S)-3-Hydroxy-2-methylbutanoyl-CoA <=> 2-Methylbut-2-enoyl-CoA + H2O (R04204, EC 4.2.1.17). Catalysed by enoyl-CoA hydratase: TBHG_01054, TBHG_01450, TBHG_02423, TBHG_02968; 3-hydroxyacyl-CoA dehydrogenase / enoyl-CoA hydratase / 3-hydroxybutyryl-CoA epimerase: TBHG_00848.
- 2-Methylbut-2-enoyl-CoA <=> (S)-2-Methylbutanoyl-CoA. (S)-2-Methylbutanoyl-CoA + Acceptor <=> 2-Methylbut-2-enoyl-CoA + Reduced acceptor (R03172, EC 1.3.8.5, 1.3.8.7). Catalysed by acyl-CoA dehydrogenase: TBHG_00131, TBHG_00154, TBHG_00231, TBHG_00961, TBHG_03071; short-chain 2-methylacyl-CoA dehydrogenase: TBHG_02437.
- O-1-Alk-1-enyl-2-acyl-sn-glycero-3-phosphoethanolamine <=> 1-Alkenyl-2-acylglycerol. O-1-Alk-1-enyl-2-acyl-sn-glycero-3-phosphoethanolamine + H2O <=> 1-Alkenyl-2-acylglycerol + Ethanolamine phosphate (R07381, EC 3.1.4.3). Catalysed by phospholipase C: TBHG_01713, TBHG_02288, TBHG_02289, TBHG_02290.
- Cortolone <=> Tetrahydrocortisone. Cortolone + NAD+ <=> Tetrahydrocortisone + NADH + H+ (R04831, EC 1.1.1.53). Catalysed by 3alpha(or 20beta)-hydroxysteroid dehydrogenase: TBHG_01960.
- Cortol <=> Urocortisol. Cortol + NAD+ <=> Urocortisol + NADH + H+ (R04834, EC 1.1.1.53). Catalysed by 3alpha(or 20beta)-hydroxysteroid dehydrogenase: TBHG_01960.
- Pregnanediol <=> Pregnanolone. Pregnanediol + NAD+ <=> Pregnanolone + NADH + H+ (R04847, EC 1.1.1.53). Catalysed by 3alpha(or 20beta)-hydroxysteroid dehydrogenase: TBHG_01960.
- Phenylpropanoate <=> cis-3-(Carboxy-ethyl)-3,5-cyclo-hexadiene-1,2-diol. Phenylpropanoate + Oxygen + NADH + H+ <=> cis-3-(Carboxy-ethyl)-3,5-cyclo-hexadiene-1,2-diol + NAD+ (R06782, EC 1.14.12.19). Catalysed by 3-phenylpropionate/trans-cinnamate dioxygenase ferredoxin reductase component: TBHG_01824.
- 5-Hydroxyindoleacetaldehyde <=> 5-Hydroxyindoleacetate. 5-Hydroxyindoleacetaldehyde + NAD+ + H2O <=> 5-Hydroxyindoleacetate + H+ + NADH (R04903, EC 1.2.1.3). Catalysed by aldehyde dehydrogenase (NAD+): TBHG_00147, TBHG_00223, TBHG_00760.
- 5-Hydroxykynurenamine <=> 4,6-Dihydroxyquinoline. 5-Hydroxykynurenamine + H2O + Oxygen <=> 4,6-Dihydroxyquinoline + Ammonia + Hydrogen peroxide + H2O (R04908, EC 1.4.3.4). Catalysed by monoamine oxidase: TBHG_03102.
- L-Selenocysteine <=> L-Selenocystathionine. O-Phosphorylhomoserine + L-Selenocysteine <=> L-Selenocystathionine + Orthophosphate (R04944, EC 2.5.1.48). Catalysed by cystathionine gamma-synthase: TBHG_01063.
- L-Selenocystathionine <=> Selenohomocysteine. L-Selenocystathionine + H2O <=> Selenohomocysteine + Ammonia + Pyruvate (R04941, EC 4.4.1.13). Catalysed by cysteine-S-conjugate beta-lyase: TBHG_00075, TBHG_02232.
- Selenohomocysteine <=> L-Selenomethionine. Selenohomocysteine + 5-Methyltetrahydropteroyltri-L-glutamate <=> L-Selenomethionine + Tetrahydropteroyltri-L-glutamate (R09365, EC 2.1.1.13, 2.1.1.14). Catalysed by 5-methyltetrahydrofolate--homocysteine methyltransferase: TBHG_02078; 5-methyltetrahydropteroyltriglutamate--homocysteine methyltransferase: TBHG_01116.
- L-Selenomethionine <=> Selenomethionyl-tRNA(Met). ATP + L-Selenomethionine + tRNA(Met) <=> AMP + Diphosphate + Selenomethionyl-tRNA(Met) (R04773, EC 6.1.1.10). Catalysed by methionyl-tRNA synthetase: TBHG_00991.
- L-Selenocysteine <=> L-Selenocystathionine. O-Succinyl-L-homoserine + L-Selenocysteine <=> L-Selenocystathionine + Succinate (R04946, EC 2.5.1.48). Catalysed by cystathionine gamma-synthase: TBHG_01063.
- trans-3-Chloroacrylic acid <=> trans-3-Chloroallyl aldehyde. trans-3-Chloroallyl aldehyde + H2O <=> trans-3-Chloroacrylic acid + 2 H+ (R05237, EC 1.2.1.3). Catalysed by aldehyde dehydrogenase (NAD+): TBHG_00147, TBHG_00223, TBHG_00760.
- trans-3-Chloroallyl aldehyde <=> trans-3-Chloro-2-propene-1-ol. trans-3-Chloro-2-propene-1-ol + NAD+ <=> trans-3-Chloroallyl aldehyde + NADH + H+ (R05233, EC 1.1.1.1). Catalysed by alcohol dehydrogenase: TBHG_01512; S-(hydroxymethyl)glutathione dehydrogenase / alcohol dehydrogenase: TBHG_00753; alcohol dehydrogenase, propanol-preferring: TBHG_01817.
- trans-3-Chloro-2-propene-1-ol <=> trans-1,3-Dichloropropene. trans-1,3-Dichloropropene + H2O <=> trans-3-Chloro-2-propene-1-ol + Hydrochloric acid (R05367, EC 3.8.1.5). Catalysed by haloalkane dehalogenase: TBHG_01789, TBHG_02234, TBHG_02515.
- cis-3-Chloroacrylic acid <=> cis-3-Chloroallyl aldehyde. cis-3-Chloroallyl aldehyde + H2O <=> cis-3-Chloroacrylic acid + 2 H+ (R05238, EC 1.2.1.3). Catalysed by aldehyde dehydrogenase (NAD+): TBHG_00147, TBHG_00223, TBHG_00760.
- cis-3-Chloroallyl aldehyde <=> cis-3-Chloro-2-propene-1-ol. cis-3-Chloro-2-propene-1-ol + NAD+ <=> cis-3-Chloroallyl aldehyde + NADH + H+ (R05234, EC 1.1.1.1). Catalysed by alcohol dehydrogenase: TBHG_01512; S-(hydroxymethyl)glutathione dehydrogenase / alcohol dehydrogenase: TBHG_00753; alcohol dehydrogenase, propanol-preferring: TBHG_01817.
- cis-3-Chloro-2-propene-1-ol <=> cis-1,3-Dichloropropene. cis-1,3-Dichloropropene + H2O <=> cis-3-Chloro-2-propene-1-ol + Hydrochloric acid (R05368, EC 3.8.1.5). Catalysed by haloalkane dehalogenase: TBHG_01789, TBHG_02234, TBHG_02515.
- Chloroacetic acid <=> Chloroacetaldehyde. Chloroacetaldehyde + NAD+ + H2O <=> Chloroacetic acid + NADH + H+ (R05286, EC 1.2.1.3). Catalysed by aldehyde dehydrogenase (NAD+): TBHG_00147, TBHG_00223, TBHG_00760.
- 2-Chloroethanol <=> 1,2-Dichloroethane. 1,2-Dichloroethane + H2O <=> 2-Chloroethanol + Hydrochloric acid (R05284, EC 3.8.1.5). Catalysed by haloalkane dehalogenase: TBHG_01789, TBHG_02234, TBHG_02515.
- cis-2-Chloro-4-carboxymethylenebut-2-en-1,4-olide <=> 2-Chloromaleylacetate. cis-2-Chloro-4-carboxymethylenebut-2-en-1,4-olide + H2O <=> 2-Chloromaleylacetate (R05511, EC 3.1.1.45). Catalysed by carboxymethylenebutenolidase: TBHG_02013, TBHG_02697.
- Cobalt-precorrin 3 <=> Cobalt-precorrin 4. Cobalt-precorrin 3 + S-Adenosyl-L-methionine <=> Cobalt-precorrin 4 + S-Adenosyl-L-homocysteine (R05809, EC 2.1.1.131). Catalysed by precorrin-2 C20-methyltransferase / precorrin-3B C17-methyltransferase: TBHG_02024.
- 4-Fluoromuconolactone <=> 2-Maleylacetate. 4-Fluoromuconolactone + H2O <=> 2-Maleylacetate + Hydrofluoric acid (R08121, EC 3.1.1.45). Catalysed by carboxymethylenebutenolidase: TBHG_02013, TBHG_02697.
- Linamarin <=> Acetone cyanohydrin. Linamarin + H2O <=> Acetone cyanohydrin + beta-D-Glucose (R10040, EC 3.2.1.21). Catalysed by beta-glucosidase: TBHG_00186.
- Biotin sulfoxide <=> Biotin. Biotin sulfoxide + NADPH + H+ <=> Biotin + NADP+ + H2O (R10127, EC 1.-.-.-). Catalysed by biotin/methionine sulfoxide reductase: TBHG_01420.
- (S)-2-Aminobutanoate <=> 2-Oxobutanoate. (S)-2-Aminobutanoate + 2-Oxoglutarate <=> 2-Oxobutanoate + L-Glutamate (R10991, EC 2.6.1.42). Catalysed by branched-chain amino acid aminotransferase: TBHG_02162.
- (S)-2-Aminobutanoate <=> gamma-L-Glutamyl-L-2-aminobutyrate. ATP + L-Glutamate + (S)-2-Aminobutanoate <=> ADP + Orthophosphate + gamma-L-Glutamyl-L-2-aminobutyrate (R10993, EC 6.3.2.2). Catalysed by glutamate---cysteine ligase: TBHG_03639.
- Triacylated phosphatidyl-myo-inositol tetramannoside <=> Triacylated phosphatidyl-myo-inositol pentamannoside. beta-D-Mannosylphosphodecaprenol + Triacylated phosphatidyl-myo-inositol tetramannoside <=> Decaprenol phosphate + Triacylated phosphatidyl-myo-inositol pentamannoside (R11997, EC 2.4.1.-). Catalysed by alpha-1,2-mannosyltransferase: TBHG_01142.
- Bilirubin <=> Biliverdin. Bilirubin + Oxidised coenzyme F420-(gamma-Glu)n <=> Biliverdin + Reduced coenzyme F420-(gamma-Glu)n (R12481, EC 1.3.98.-). Catalysed by F420H(2)-dependent biliverdin reductase: TBHG_02032.
- Daidzin <=> Daidzein. Daidzin + H2O <=> Daidzein + beta-D-Glucose (R13051, EC 3.2.1.21). Catalysed by beta-glucosidase: TBHG_00186.
- 1,3,4,6-Tetrachloro-1,4-cyclohexadiene + H2O <=> 2,4,5-Trichloro-2,5-cyclohexadiene-1-ol + Hydrochloric acid (R05369, EC 3.8.1.5). Catalysed by haloalkane dehalogenase: TBHG_01789, TBHG_02234, TBHG_02515.
- 2,4,5-Trichloro-2,5-cyclohexadiene-1-ol + H2O <=> 2,5-Dichloro-2,5-cyclohexadiene-1,4-diol + Hydrochloric acid (R05370, EC 3.8.1.5). Catalysed by haloalkane dehalogenase: TBHG_01789, TBHG_02234, TBHG_02515.

Other genes on the map:
- TBHG_00752: steroid delta-isomerase [K01822; EC 5.3.3.1]
- TBHG_01289: ATP synthase A chain AtpB [K02108]
- TBHG_01291: ATP synthase B chain AtpF [K02109]
- TBHG_01292: ATP synthase delta chain AtpH [K02109, K02113]
- TBHG_01290: ATP synthase C chain AtpE [K02110]
- TBHG_01293: ATP synthase alpha chain AtpA [K02111; EC 7.1.2.2, 7.2.2.1]
- TBHG_01295: ATP synthase beta chain AtpD [K02112; EC 7.1.2.2, 7.2.2.1]
- TBHG_01296: ATP synthase epsilon chain AtpC [K02114]
- TBHG_01294: ATP synthase gamma chain AtpG [K02115]
- TBHG_02972: cytochrome C oxidase polypeptide I CtaD [K02274; EC 7.1.1.9]
- TBHG_02152: transmembrane cytochrome C oxidase subunit II CtaC [K02275; EC 7.1.1.9]
- TBHG_02145: cytochrome C oxidase subunit III CtaE [K02276; EC 7.1.1.9]
- TBHG_02117: penicillin-binding membrane protein PbpB [K03587; EC 3.4.16.4]
- TBHG_00385: NADH dehydrogenase NdhA [K03885; EC 1.6.5.9]
- TBHG_01769: NADH dehydrogenase-like protein [K03885; EC 1.6.5.9]
- TBHG_01809: NADH dehydrogenase Ndh [K03885; EC 1.6.5.9]
- TBHG_02146: ubiquinol-cytochrome C reductase QcrC [K03889; EC 7.1.1.8]
- TBHG_02147: Rieske iron-sulfur protein QcrA [K03890; EC 7.1.1.8]
- TBHG_02148: ubiquinol-cytochrome C reductase QcrB [K03891; EC 7.1.1.8]
- TBHG_00016: penicillin-binding protein PbpA [K05364]
- TBHG_02839: penicillin-binding protein DacB2 [K07258; EC 3.4.16.4]
- TBHG_03269: penicillin-binding protein DacB1 [K07258; EC 3.4.16.4]
- TBHG_03565: d-alanyl-d-alanine carboxypeptidase [K07259; EC 3.4.16.4, 3.4.21.-]
- TBHG_03730: arabinofuranosyltransferase AftA [K13686; EC 2.4.2.46]
- TBHG_03743: arabinofuranosyltransferase AftB [K13687; EC 2.4.2.-]
- TBHG_01596: polyprenol phosphomannose-dependent ManLAM-capping mannosyltransferase [K14340; EC 2.4.1.-]
- TBHG_03246: acid phosphatase SapM [K21302; EC 3.1.3.64]
- TBHG_03165: stearoyl-CoA 9-desaturase [K22769; EC 1.14.19.-]
- TBHG_03166: oxidoreductase [K22770]
- TBHG_02151: integral membrane protein [K27109; EC 7.1.1.9]
- TBHG_03203: hypothetical protein [K27775]

Modules complete in this genome:
- Valine/isoleucine biosynthesis, pyruvate => valine / 2-oxobutanoate => isoleucine (M00019)
- Serine biosynthesis, glycerate-3P => serine (M00020)
- Cysteine biosynthesis, serine => cysteine (M00021)
- GABA (gamma-Aminobutyrate) shunt (M00027)
- Fumarate reductase, prokaryotes (M00150)
- C10-C20 isoprenoid biosynthesis, bacteria (M00364)
- C10-C20 isoprenoid biosynthesis, archaea (M00365)
- Histidine biosynthesis, PRPP => histidine (M00026)
- Ornithine biosynthesis, glutamate => ornithine (M00028)
- De novo purine biosynthesis, PRPP + glutamine => IMP (M00048)
- Adenine ribonucleotide biosynthesis, IMP => ADP,ATP (M00049)
- Guanine ribonucleotide biosynthesis, IMP => GDP,GTP (M00050)
- Pyrimidine ribonucleotide biosynthesis, UMP => UDP/UTP,CDP/CTP (M00052)
- Deoxyribonucleotide biosynthesis, ADP/GDP/CDP/UDP => dATP/dGTP/dCTP/dUTP (M00053)
- beta-Oxidation, acyl-CoA synthesis (M00086)
- NADH:quinone oxidoreductase, prokaryotes (M00144)
- Succinate dehydrogenase, prokaryotes (M00149)
- Citrate cycle, first carbon oxidation, oxaloacetate => 2-oxoglutarate (M00010)
- Citrate cycle, second carbon oxidation, 2-oxoglutarate => oxaloacetate (M00011)
- Glyoxylate cycle (M00012)
- Glycolysis, core module involving three-carbon compounds (M00002)
- Gluconeogenesis, oxaloacetate => fructose-6P (M00003)
- Pentose phosphate pathway (Pentose phosphate cycle) (M00004)
- PRPP biosynthesis, ribose-5P => PRPP (M00005)
- Pentose phosphate pathway, oxidative phase, glucose-6P => ribulose-5P (M00006)
- Glycolysis (Embden-Meyerhof pathway), glucose => pyruvate (M00001)
- NAD biosynthesis, aspartate => quinolinate => NAD (M00115)
- Pantothenate biosynthesis, valine/L-aspartate => pantothenate (M00119)
- Pentose phosphate pathway, non-oxidative phase, fructose-6P => ribose-5P (M00007)
- Citrate cycle (TCA cycle, Krebs cycle) (M00009)
- Proline biosynthesis, glutamate => proline (M00015)
- Lysine biosynthesis, succinyl-DAP pathway, aspartate => lysine (M00016)
- Methionine biosynthesis, aspartate => homoserine => methionine (M00017)
- Threonine biosynthesis, aspartate => homoserine => threonine (M00018)
- Coenzyme A biosynthesis, pantothenate => CoA (M00120)
- Cobalamin biosynthesis, cobyrinate a,c-diamide => cobalamin (M00122)
- Biotin biosynthesis, pimeloyl-ACP/CoA => biotin (M00123)
- C5 isoprenoid biosynthesis, non-mevalonate pathway (M00096)
- Acylglycerol degradation (M00098)
- Propanoyl-CoA metabolism, propanoyl-CoA => succinyl-CoA (M00741)
- Assimilatory sulfate reduction, sulfate => H2S (M00176)
- Cytochrome bc1 complex respiratory unit (M00151)
- Cytochrome c oxidase, prokaryotes (M00155)
- UDP-Glc biosynthesis, Glc => UDP-Glc (M00549)
- Glycine cleavage system (M00621)
- UDP-Gal biosynthesis, Gal => UDP-Gal (M00554)
- Dissimilatory nitrate reduction, nitrate => ammonia (M00530)
- Isoleucine biosynthesis, threonine => 2-oxobutanoate => isoleucine (M00570)
- F-type ATPase, prokaryotes and chloroplasts (M00157)
- Phosphate acetyltransferase-acetate kinase pathway, acetyl-CoA => acetate (M00579)
- Leucine biosynthesis, 2-oxoisovalerate => 2-oxoisocaproate (M00432)
- Fatty acid biosynthesis, initiation (M00082)
- Fatty acid biosynthesis, elongation (M00083)
- Pyruvate oxidation, pyruvate => acetyl-CoA (M00307)
- beta-Oxidation (M00087)
- Phosphatidylethanolamine (PE) biosynthesis, PA => PS => PE (M00093)
- Arginine biosynthesis, ornithine => arginine (M00844)
- Siroheme biosynthesis, glutamyl-tRNA => siroheme (M00846)
- dTDP-L-Rha biosynthesis, Glc-1P => dTDP-L-Rha (M00793)
- Glycogen biosynthesis, glucose-1P => glycogen/starch (M00854)
- Lipoic acid biosynthesis, plants and bacteria, octanoyl-ACP => dihydrolipoyl-E2/H (M00881)
- Pyrimidine deoxyribonucleotide biosynthesis, UDP => dTTP (M00938)
- Proline degradation, proline => glutamate (M00970)
- Proline metabolism (M00972)
- Heme biosynthesis, bacteria, glutamyl-tRNA => coproporphyrin III => heme (M00926)
- UDP-GlcNAc biosynthesis, prokaryotes, Fru-6P => UDP-GlcNAc (M00909)
- Pyridoxal phosphate biosynthesis, R5P + glyceraldehyde-3P + glutamine => pyridoxal-P (M00916)
- UDP-MurNAc biosynthesis, Fru-6P => UDP-MurNAc (M00995)
- GDP-L-Fuc biosynthesis, GDP-Man => GDP-L-Fuc (M01016)
- Ergothioneine biosynthesis, bacteria, histidine => ergothioneine (M01062)
- Galactofuranan biosynthesis, decaprenyl phosphate + UDP-GlcNAc (+ dTDP-Rha/UDP-Galf) => GL-5 (M00888)
- Mycolic acid biosynthesis, meromycolic acid + alpha-carboxyacyl-CoA + trehalose => TMM => TDM/mAGP/GMM (M00887)
- UDP-Galf biosynthesis, UDP-Glc => UDP-Galf (M01004)
- Meromycolic acid biosynthesis, initiation and elongation FAS II (KasA) (M00885)
- Methylcitrate cycle (M00982)
- GDP-Man biosynthesis, Fru-6P => GDP-Man (M01000)
- GDP-D-Rha biosynthesis, GDP-Man => GDP-D-Rha (M01018)
- Meromycolic acid biosynthesis, initiation and elongation FAS II (KasA and KasB) (M00886)

Related pathways:
- Glycolysis / Gluconeogenesis; Citrate cycle (TCA cycle); Pentose phosphate pathway; Pentose and glucuronate interconversions; Fructose and mannose metabolism; Galactose metabolism; Ascorbate and aldarate metabolism; Fatty acid biosynthesis; Fatty acid degradation; Steroid biosynthesis; Secondary bile acid biosynthesis; Ubiquinone and other terpenoid-quinone biosynthesis; Oxidative phosphorylation; Arginine biosynthesis; Purine metabolism; Pyrimidine metabolism; Alanine, aspartate and glutamate metabolism; Glycine, serine and threonine metabolism; Monobactam biosynthesis; Cysteine and methionine metabolism; Valine, leucine and isoleucine degradation; Valine, leucine and isoleucine biosynthesis; Lysine biosynthesis; Lysine degradation; Penicillin and cephalosporin biosynthesis; Arginine and proline metabolism; Carbapenem biosynthesis; Histidine metabolism; Tyrosine metabolism; Phenylalanine metabolism; Chlorocyclohexane and chlorobenzene degradation; Benzoate degradation; Fluorobenzoate degradation; Tryptophan metabolism; Phenylalanine, tyrosine and tryptophan biosynthesis; Novobiocin biosynthesis; beta-Alanine metabolism; Taurine and hypotaurine metabolism; Selenocompound metabolism; Cyanoamino acid metabolism; D-Amino acid metabolism; Glutathione metabolism; Starch and sucrose metabolism; Other types of O-glycan biosynthesis; Mannose type O-glycan biosynthesis; Amino sugar and nucleotide sugar metabolism; Streptomycin biosynthesis; Polyketide sugar unit biosynthesis; Acarbose and validamycin biosynthesis; Lipopolysaccharide biosynthesis; O-Antigen nucleotide sugar biosynthesis; O-Antigen repeat unit biosynthesis; Exopolysaccharide biosynthesis; Peptidoglycan biosynthesis; Teichoic acid biosynthesis; Glycerolipid metabolism; Inositol phosphate metabolism; Glycerophospholipid metabolism; Ether lipid metabolism; Lipoarabinomannan (LAM) biosynthesis; Arabinogalactan biosynthesis - Mycobacterium; alpha-Linolenic acid metabolism; Sphingolipid metabolism; Pyruvate metabolism; Dioxin degradation; Xylene degradation; Toluene degradation; Chloroalkane and chloroalkene degradation; Naphthalene degradation; Aminobenzoate degradation; Glyoxylate and dicarboxylate metabolism; Propanoate metabolism; Styrene degradation; Butanoate metabolism; C5-Branched dibasic acid metabolism; One carbon pool by folate; Methane metabolism; Carbon fixation by Calvin cycle; Other carbon fixation pathways; Thiamine metabolism; Riboflavin metabolism; Vitamin B6 metabolism; Nicotinate and nicotinamide metabolism; Pantothenate and CoA biosynthesis; Biotin metabolism; Lipoic acid metabolism; Folate biosynthesis; Porphyrin metabolism; Terpenoid backbone biosynthesis; Limonene degradation; Carotenoid biosynthesis; Pinene, camphor and geraniol degradation; Nitrogen metabolism; Sulfur metabolism; Caprolactam degradation; Degradation of flavonoids; Drug metabolism - other enzymes; Steroid degradation; Biosynthesis of various plant secondary metabolites; Biosynthesis of unsaturated fatty acids; Biosynthesis of siderophore group nonribosomal peptides
